One subsystem of Lactobacillus parabuchneri strain FAM23281 (Tjmoutinho/Lactobacillus), a genome-scale metabolic model of Lentilactobacillus parabuchneri: 18 reactions and 4 genes.
The model file names no subsystems; reactions are grouped by the subsystem or pathway that their identifiers have in BiGG, VMH, KEGG or MetaCyc, so a group may be only a fragment of its pathway.

- NADH + 2 H+ + (2E)-Dodecenoyl-[acp] => NAD + Dodecanoyl-ACP in the cytosol. Dodecanoyl-[acyl-carrier protein]:malonyl-CoA C-acyltransferase(decarboxylating, oxoacyl- and enoyl-reducing) (EC 1.3.1.9, 2.3.1.86), encoded by 152331__SBML_DOT!SBML_DOT__peg_._1676.
- Dodecanoyl-ACP + Malonyl-acyl-carrierprotein- => CO2 + 3-oxotetradecanoyl-acp + ACP in the cytosol. dodecanoyl-[acyl-carrier-protein]:malonyl-[acyl-carrier-protein] C-acyltransferase (decarboxylating) (EC 2.3.1.179, 2.3.1.180, 2.3.1.41), encoded by 152331__SBML_DOT!SBML_DOT__peg_._1666 and 152331__SBML_DOT!SBML_DOT__peg_._1670.
- CoA + H+ + hexadecanoyl-acp <=> Palmitoyl-CoA + ACP in the cytosol. [Acyl-carrier-protein] acetyltransferase, encoded by 152331__SBML_DOT!SBML_DOT__peg_._1668.
- H+ + Malonyl-CoA + ACP <=> CoA + Malonyl-acyl-carrierprotein- in the cytosol. Malonyl-CoA:[acyl-carrier-protein] S-malonyltransferase (EC 2.3.1.39, 2.3.1.85, 2.3.1.86), encoded by 152331__SBML_DOT!SBML_DOT__peg_._1668.
- Butyryl-ACP + Malonyl-acyl-carrierprotein- => CO2 + 3-Oxohexanoyl-[acp] + ACP in the cytosol. butyryl-[acyl-carrier protein]:malonyl-[acyl-carrier-protein] C-acyltransferase (decarboxylating) (EC 2.3.1.179, 2.3.1.180, 2.3.1.41), encoded by 152331__SBML_DOT!SBML_DOT__peg_._1666 and 152331__SBML_DOT!SBML_DOT__peg_._1670.
- Acetyl-CoA + ACP <=> CoA + Acetyl-ACP in the cytosol. acetyl-CoA:[acyl-carrier-protein] S-acetyltransferase (EC 2.3.1.179, 2.3.1.180, 2.3.1.38), encoded by 152331__SBML_DOT!SBML_DOT__peg_._1666 and 152331__SBML_DOT!SBML_DOT__peg_._1670.
- Malonyl-acyl-carrierprotein- + Acetyl-ACP => CO2 + Acetoacetyl-ACP + ACP in the cytosol. Acyl-[acyl-carrier-protein]:malonyl-[acyl-carrier-protein] C-acyltransferase (decarboxylating) (EC 2.3.1.179, 2.3.1.180, 2.3.1.41), encoded by 152331__SBML_DOT!SBML_DOT__peg_._1666 and 152331__SBML_DOT!SBML_DOT__peg_._1670.
- H+ + Hexanoyl-ACP + Malonyl-acyl-carrierprotein- => CO2 + 3-oxooctanoyl-acp + ACP in the cytosol. hexanoyl-[acyl-carrier protein]:malonyl-[acyl-carrier-protein] C-acyltransferase (decarboxylating) (EC 2.3.1.179, 2.3.1.180, 2.3.1.41), encoded by 152331__SBML_DOT!SBML_DOT__peg_._1666 and 152331__SBML_DOT!SBML_DOT__peg_._1670.
- Decanoyl-ACP + Malonyl-acyl-carrierprotein- => CO2 + 3-oxododecanoyl-acp + ACP in the cytosol. Decanoyl-[acyl-carrier protein]:malonyl-[acyl-carrier-protein] C-acyltransferase (decarboxylating) (EC 2.3.1.179, 2.3.1.180, 2.3.1.41), encoded by 152331__SBML_DOT!SBML_DOT__peg_._1666 and 152331__SBML_DOT!SBML_DOT__peg_._1670.
- Myristoyl-ACP + Malonyl-acyl-carrierprotein- => CO2 + 3-oxohexadecanoyl-acp + ACP in the cytosol. Tetradecanoyl-[acyl-carrier protein]:malonyl-[acyl-carrier-protein] C-acyltransferase (decarboxylating) (EC 2.3.1.179, 2.3.1.180, 2.3.1.41), encoded by 152331__SBML_DOT!SBML_DOT__peg_._1666 and 152331__SBML_DOT!SBML_DOT__peg_._1670.
- Octanoyl-ACP + Malonyl-acyl-carrierprotein- => CO2 + 3-oxodecanoyl-acp + ACP in the cytosol. Octanoyl-[acyl-carrier protein]:malonyl-[acyl-carrier-protein] C-acyltransferase (decarboxylating) (EC 2.3.1.179, 2.3.1.180, 2.3.1.41), encoded by 152331__SBML_DOT!SBML_DOT__peg_._1666 and 152331__SBML_DOT!SBML_DOT__peg_._1670.
- NADH + 2 H+ + (2E)-Decenoyl-[acp] => NAD + Decanoyl-ACP in the cytosol. Decanoyl-[acyl-carrier protein]:malonyl-CoA C-acyltransferase(decarboxylating, oxoacyl- and enoyl-reducing) (EC 1.3.1.9, 2.3.1.86), encoded by 152331__SBML_DOT!SBML_DOT__peg_._1676.
- NADH + 2 H+ + But-2-enoyl-[acyl-carrier protein] => NAD + Butyryl-ACP in the cytosol. Butyryl-[acyl-carrier protein]:malonyl-CoA C-acyltransferase(decarboxylating, oxoacyl- and enoyl-reducing) (EC 1.3.1.9, 2.3.1.86), encoded by 152331__SBML_DOT!SBML_DOT__peg_._1676.
- NADH + H+ + (2E)-Octadecenoyl-[acp] <=> NAD + Stearoyl-[acyl-carrier protein] in the cytosol. rxn07579 (EC 1.3.1.-, 1.3.1.9), encoded by 152331__SBML_DOT!SBML_DOT__peg_._1676.
- NADH + H+ + (2E)-Octenoyl-[acp] => NAD + Octanoyl-ACP in the cytosol. Octanoyl-[acyl-carrier protein]:malonyl-CoA C-acyltransferase(decarboxylating, oxoacyl- and enoyl-reducing) (EC 1.3.1.9, 2.3.1.86), encoded by 152331__SBML_DOT!SBML_DOT__peg_._1676.
- NADH + H+ + (2E)-Hexadecenoyl-[acp] => NAD + hexadecanoyl-acp in the cytosol. Hexadecanoyl-[acyl-carrier protein]:malonyl-CoA C-acyltransferase(decarboxylating, oxoacyl- and enoyl-reducing) (EC 1.3.1.9, 2.3.1.86), encoded by 152331__SBML_DOT!SBML_DOT__peg_._1676.
- NADH + 2 H+ + (2E)-Tetradecenoyl-[acp] => NAD + Myristoyl-ACP in the cytosol. Tetradecanoyl-[acyl-carrier protein]:malonyl-CoA C-acyltransferase(decarboxylating, oxoacyl- and enoyl-reducing) (EC 1.3.1.9, 2.3.1.86), encoded by 152331__SBML_DOT!SBML_DOT__peg_._1676.
- NADH + H+ + (2E)-Hexenoyl-[acp] => NAD + Hexanoyl-ACP in the cytosol. Hexanoyl-[acyl-carrier protein]:malonyl-CoA C-acyltransferase(decarboxylating, oxoacyl- and enoyl-reducing) (EC 1.3.1.9, 2.3.1.86), encoded by 152331__SBML_DOT!SBML_DOT__peg_._1676.

Genes: 152331__SBML_DOT!SBML_DOT__peg_._1666, 152331__SBML_DOT!SBML_DOT__peg_._1670, 152331__SBML_DOT!SBML_DOT__peg_._1676, 152331__SBML_DOT!SBML_DOT__peg_._1668

Subsystem: Fatty acid biosynthesis